Pathway: Metabolic pathways - Bifidobacterium breve JCM 7019 (part 2 of 4)
KEGG pathway bbrc01100
Organism: Bifidobacterium breve JCM 7019 (Prokaryotes > Bacteria > Actinomycetota > Bifidobacterium)
Derived from the reference map by orthology, which does not show that the pathway is active here.

## dTDP-L-Rha biosynthesis, Glc-1P => dTDP-L-Rha (module M00793, complete in this genome)
(2) dTDP-glucose <=> dTDP-4-oxo-6-deoxy-D-glucose. dTDP-glucose <=> dTDP-4-oxo-6-deoxy-D-glucose + H2O (R06513, EC 4.2.1.46). Catalysed by dTDP-glucose 4,6-dehydratase: B7019_1980.
(3) dTDP-4-oxo-6-deoxy-D-glucose <=> dTDP-4-dehydro-beta-L-rhamnose (R06514, EC 5.1.3.13). Catalysed by dTDP-4-dehydrorhamnose 3,5-epimerase/reductase: B7019_1978.
(4) dTDP-4-dehydro-beta-L-rhamnose <=> dTDP-L-rhamnose. dTDP-L-rhamnose + NADP+ <=> dTDP-4-dehydro-beta-L-rhamnose + NADPH + H+ (R02777, EC 1.1.1.133). Catalysed by dTDP-4-dehydrorhamnose 3,5-epimerase/reductase: B7019_1978.

## Serine biosynthesis, glycerate-3P => serine (module M00020, complete in this genome)
(1) 3-Phospho-D-glycerate <=> 3-Phosphonooxypyruvate. 3-Phospho-D-glycerate + NAD+ <=> 3-Phosphonooxypyruvate + NADH + H+ (R01513, EC 1.1.1.95). Catalysed by D-3-phosphoglycerate dehydrogenase / 2-oxoglutarate reductase: B7019_1450.
(2) 3-Phosphonooxypyruvate <=> O-Phospho-L-serine. O-Phospho-L-serine + 2-Oxoglutarate <=> 3-Phosphonooxypyruvate + L-Glutamate (R04173, EC 2.6.1.52). Catalysed by phosphoserine aminotransferase: B7019_1739.
(3) O-Phospho-L-serine <=> L-Serine. O-Phospho-L-serine + H2O <=> L-Serine + Orthophosphate (R00582, EC 3.1.3.3). Catalysed by phosphoserine phosphatase: B7019_1581, B7019_1713.

## Proline biosynthesis, glutamate => proline (module M00015, complete in this genome)
(1) L-Glutamate <=> L-Glutamyl 5-phosphate. ATP + L-Glutamate <=> ADP + L-Glutamyl 5-phosphate (R00239, EC 2.7.2.11). Catalysed by glutamate 5-kinase: B7019_1899.
(2) L-Glutamyl 5-phosphate <=> L-Glutamate 5-semialdehyde. L-Glutamate 5-semialdehyde + Orthophosphate + NADP+ <=> L-Glutamyl 5-phosphate + NADPH + H+ (R03313, EC 1.2.1.41). Catalysed by glutamate-5-semialdehyde dehydrogenase: B7019_0687.
(3) L-Glutamate 5-semialdehyde <=> (S)-1-Pyrroline-5-carboxylate. L-Glutamate 5-semialdehyde <=> (S)-1-Pyrroline-5-carboxylate + H2O (R03314). Non-enzymatic.
(4) (S)-1-Pyrroline-5-carboxylate <=> L-Proline. L-Proline + NADP+ <=> (S)-1-Pyrroline-5-carboxylate + NADPH + H+ (R01251, EC 1.5.1.2). Catalysed by pyrroline-5-carboxylate reductase: B7019_0797.

## Arginine biosynthesis, ornithine => arginine (module M00844, complete in this genome)
(1) Carbamoyl phosphate + L-Ornithine <=> L-Citrulline. Carbamoyl phosphate + L-Ornithine <=> Orthophosphate + L-Citrulline (R01398, EC 2.1.3.3). Catalysed by ornithine carbamoyltransferase: B7019_0659.
(2) L-Citrulline + L-Aspartate <=> N-(L-Arginino)succinate. ATP + L-Citrulline + L-Aspartate <=> AMP + Diphosphate + N-(L-Arginino)succinate (R01954, EC 6.3.4.5). Catalysed by argininosuccinate synthase: B7019_0661.
(3) N-(L-Arginino)succinate <=> L-Arginine + Fumarate. N-(L-Arginino)succinate <=> Fumarate + L-Arginine (R01086, EC 4.3.2.1). Catalysed by argininosuccinate lyase: B7019_0662.

## Phosphate acetyltransferase-acetate kinase pathway, acetyl-CoA => acetate (module M00579, complete in this genome)
(1) Acetyl-CoA <=> Acetyl phosphate. Acetyl-CoA + Orthophosphate <=> CoA + Acetyl phosphate (R00230, EC 2.3.1.8). Catalysed by phosphate acetyltransferase: B7019_0747.
(2) Acetyl phosphate <=> Acetate. ATP + Acetate <=> ADP + Acetyl phosphate (R00315, EC 2.7.2.1). Catalysed by acetate kinase: B7019_0746.

## Glycogen degradation, glycogen => glucose-6P (module M00855, complete in this genome)
(1) Starch <=> D-Glucose 1-phosphate. Starch + Orthophosphate <=> Amylose + D-Glucose 1-phosphate (R02111, EC 2.4.1.1). Catalysed by glycogen phosphorylase: B7019_0054, B7019_0811; 4-alpha-glucanotransferase: B7019_0113, B7019_1825; pullulanase: B7019_0118.
(2) D-Glucose 1-phosphate <=> D-Glucose 6-phosphate (R08639, EC 5.4.2.2). Catalysed by phosphoglucomutase: B7019_1764.

## Tetrahydrofolate biosynthesis, GTP => THF (module M00126, partly present)
(1) GTP <=> Formamidopyrimidine nucleoside triphosphate. GTP + H2O <=> Formamidopyrimidine nucleoside triphosphate (R00428, EC 3.5.4.16). Catalysed by GTP cyclohydrolase IA: B7019_1691.
(2) Formamidopyrimidine nucleoside triphosphate <=> 2,5-Diaminopyrimidine nucleoside triphosphate. Formamidopyrimidine nucleoside triphosphate + H2O <=> 2,5-Diaminopyrimidine nucleoside triphosphate + Formate (R05046, EC 3.5.4.16). Catalysed by GTP cyclohydrolase IA: B7019_1691.
(3) 2,5-Diaminopyrimidine nucleoside triphosphate <=> 2,5-Diamino-6-(5'-triphosphoryl-3',4'-trihydroxy-2'-oxopentyl)-amino-4-oxopyrimidine (R05048, EC 3.5.4.16). Catalysed by GTP cyclohydrolase IA: B7019_1691.
(4) 2,5-Diamino-6-(5'-triphosphoryl-3',4'-trihydroxy-2'-oxopentyl)-amino-4-oxopyrimidine <=> 7,8-Dihydroneopterin 3'-triphosphate. 7,8-Dihydroneopterin 3'-triphosphate + H2O <=> 2,5-Diamino-6-(5'-triphosphoryl-3',4'-trihydroxy-2'-oxopentyl)-amino-4-oxopyrimidine (R04639, EC 3.5.4.16). Catalysed by GTP cyclohydrolase IA: B7019_1691.
(5) 7,8-Dihydroneopterin 3'-triphosphate <=> Dihydroneopterin phosphate. Reaction R04638. No gene is listed for this step.
(6) Dihydroneopterin phosphate <=> 7,8-Dihydroneopterin. Reaction R04621. No gene is listed for this step.
(7) 7,8-Dihydroneopterin <=> 6-(Hydroxymethyl)-7,8-dihydropterin. 7,8-Dihydroneopterin <=> Glycolaldehyde + 6-(Hydroxymethyl)-7,8-dihydropterin (R03504, EC 4.1.2.25). Catalysed by dihydroneopterin aldolase / 2-amino-4-hydroxy-6-hydroxymethyldihydropteridine diphosphokinase: B7019_1689.
(8) 6-(Hydroxymethyl)-7,8-dihydropterin <=> 6-Hydroxymethyl-7,8-dihydropterin diphosphate. ATP + 6-(Hydroxymethyl)-7,8-dihydropterin <=> AMP + 6-Hydroxymethyl-7,8-dihydropterin diphosphate (R03503, EC 2.7.6.3). Catalysed by dihydroneopterin aldolase / 2-amino-4-hydroxy-6-hydroxymethyldihydropteridine diphosphokinase: B7019_1689.
(9) From the product of step 7: 6-(Hydroxymethyl)-7,8-dihydropterin <=> Dihydropteroate. 6-(Hydroxymethyl)-7,8-dihydropterin + 4-Aminobenzoate <=> Dihydropteroate + H2O (R03066, EC 2.5.1.15). Catalysed by dihydropteroate synthase: B7019_1690.
(10) From the product of step 8: 6-Hydroxymethyl-7,8-dihydropterin diphosphate <=> Dihydropteroate. 6-Hydroxymethyl-7,8-dihydropterin diphosphate + 4-Aminobenzoate <=> Diphosphate + Dihydropteroate (R03067, EC 2.5.1.15). Catalysed by dihydropteroate synthase: B7019_1690.
(11) Dihydropteroate <=> Dihydrofolate. ATP + Dihydropteroate + L-Glutamate <=> ADP + Orthophosphate + Dihydrofolate (R02237, EC 6.3.2.12, 6.3.2.17). Catalysed by dihydrofolate synthase / folylpolyglutamate synthase: B7019_1426.
(12) Dihydrofolate <=> Tetrahydrofolate. Tetrahydrofolate + NAD+ <=> Dihydrofolate + NADH + H+ (R00936, EC 1.5.1.3). Catalysed by dihydrofolate reductase: B7019_1732. Alternatively: Tetrahydrofolate + NADP+ <=> Dihydrofolate + NADPH + H+ (R00939, EC 1.5.1.3). Catalysed by dihydrofolate reductase: B7019_1732.

## Citrate cycle (TCA cycle, Krebs cycle) (module M00009, partly present)
(1) Acetyl-CoA + Oxaloacetate <=> Citrate. Reaction R00351 (B7019_1657), as in step 1 of module M00010.
(2) Citrate <=> Isocitrate. Reaction R01325 (B7019_1292), as in step 2 of module M00010. Then: Reaction R01900 (B7019_1292), as in step 2 of module M00010. Alternatively: Reaction R01324 (B7019_1292), as in step 2 of module M00010.
(3) Isocitrate <=> 2-Oxoglutarate. Reaction R01899 (B7019_1175), as in step 3 of module M00010. Then: Reaction R00268 (B7019_1175), as in step 3 of module M00010. Alternatively: Reaction R00267 (B7019_1175), as in step 3 of module M00010.
(4) 2-Oxoglutarate + Enzyme N6-(lipoyl)lysine => [Dihydrolipoyllysine-residue succinyltransferase] S-succinyldihydrolipoyllysine. Reaction R00621 then R03316 or R01700. No gene is listed for this step.
(5) [Dihydrolipoyllysine-residue succinyltransferase] S-succinyldihydrolipoyllysine => Succinyl-CoA + Enzyme N6-(dihydrolipoyl)lysine. Reaction R02570. No gene is listed for this step.
(6) Enzyme N6-(dihydrolipoyl)lysine <=> Enzyme N6-(lipoyl)lysine. Enzyme N6-(dihydrolipoyl)lysine + NAD+ <=> Enzyme N6-(lipoyl)lysine + NADH + H+ (R07618, EC 1.8.1.4). Catalysed by dihydrolipoyl dehydrogenase: B7019_0645.
(7) Succinyl-CoA <=> Succinate. ATP + Succinate + CoA <=> ADP + Orthophosphate + Succinyl-CoA (R00405, EC 6.2.1.5). Catalysed by succinyl-CoA synthetase alpha subunit: B7019_1093; succinyl-CoA synthetase beta subunit: B7019_1092.
(8) Succinate <=> Fumarate. Quinone + Succinate <=> Hydroquinone + Fumarate (R02164, EC 1.3.5.1). Catalysed by succinate dehydrogenase flavoprotein subunit: B7019_0785; succinate dehydrogenase iron-sulfur subunit: B7019_0784.
(9) Fumarate <=> (S)-Malate. Reaction R01082. No gene is listed for this step.
(10) (S)-Malate <=> Oxaloacetate. Reaction R00342 or R00361. No gene is listed for this step.

## Reductive pentose phosphate cycle (Calvin cycle) (module M00165, partly present)
(1) CO2 + D-Ribulose 1,5-bisphosphate <=> 3-Phospho-D-glycerate. Reaction R00024. No gene is listed for this step.
(2) 3-Phospho-D-glycerate <=> 3-Phospho-D-glyceroyl phosphate. Reaction R01512 (B7019_1069), as in step 3 of module M00002.
(3) 3-Phospho-D-glyceroyl phosphate <=> D-Glyceraldehyde 3-phosphate. Reaction R01061 (B7019_1415), as in step 2 of module M00002.
(4) D-Glyceraldehyde 3-phosphate <=> Glycerone phosphate. Reaction R01015 (B7019_1070), as in step 1 of module M00002.
(5) D-Glyceraldehyde 3-phosphate + Glycerone phosphate <=> D-Fructose 1,6-bisphosphate. D-Fructose 1,6-bisphosphate <=> Glycerone phosphate + D-Glyceraldehyde 3-phosphate (R01068, EC 4.1.2.13). Catalysed by fructose-bisphosphate aldolase, class II: B7019_0091.
(6) D-Fructose 1,6-bisphosphate <=> D-Fructose 6-phosphate. Reaction R00762. No gene is listed for this step.
(7) D-Fructose 6-phosphate + D-Glyceraldehyde 3-phosphate <=> D-Erythrose 4-phosphate + D-Xylulose 5-phosphate. Reaction R01067 (B7019_1078), as in step 8 of module M00004.
(8) D-Erythrose 4-phosphate + Glycerone phosphate <=> Sedoheptulose 1,7-bisphosphate. Sedoheptulose 1,7-bisphosphate <=> Glycerone phosphate + D-Erythrose 4-phosphate (R01829, EC 4.1.2.13). Catalysed by fructose-bisphosphate aldolase, class II: B7019_0091.
(9) From the product of step 7: D-Erythrose 4-phosphate + D-Fructose 6-phosphate <=> Sedoheptulose 7-phosphate + D-Glyceraldehyde 3-phosphate. Reaction R08575 (B7019_1077), as in step 7 of module M00004.
(10) From the product of step 8: Sedoheptulose 1,7-bisphosphate <=> Sedoheptulose 7-phosphate. Reaction R01845. No gene is listed for this step.
(11) Sedoheptulose 7-phosphate + D-Glyceraldehyde 3-phosphate <=> D-Ribose 5-phosphate + D-Xylulose 5-phosphate. Reaction R01641 (B7019_1078), as in step 6 of module M00004.
(12) D-Ribose 5-phosphate <=> D-Ribulose 5-phosphate. Reaction R01056 (B7019_1769), as in step 5 of module M00004.
(13) From the product of step 11: D-Xylulose 5-phosphate <=> D-Ribulose 5-phosphate. Reaction R01529 (B7019_1117), as in step 4 of module M00004.
(14) D-Ribulose 5-phosphate <=> D-Ribulose 1,5-bisphosphate. Reaction R01523. No gene is listed for this step.

## Histidine biosynthesis, PRPP => histidine (module M00026, partly present)
(1) 5-Phospho-alpha-D-ribose 1-diphosphate <=> 1-(5-Phospho-D-ribosyl)-ATP. 1-(5-Phospho-D-ribosyl)-ATP + Diphosphate <=> ATP + 5-Phospho-alpha-D-ribose 1-diphosphate (R01071, EC 2.4.2.17). Catalysed by ATP phosphoribosyltransferase: B7019_1115.
(2) 1-(5-Phospho-D-ribosyl)-ATP <=> Phosphoribosyl-AMP. 1-(5-Phospho-D-ribosyl)-ATP + H2O <=> Phosphoribosyl-AMP + Diphosphate (R04035, EC 3.6.1.31). Catalysed by phosphoribosyl-ATP pyrophosphohydrolase: B7019_1116.
(3) Phosphoribosyl-AMP <=> 5-(5-Phospho-D-ribosylaminoformimino)-1-(5-phosphoribosyl)-imidazole-4-carboxamide. Phosphoribosyl-AMP + H2O <=> 5-(5-Phospho-D-ribosylaminoformimino)-1-(5-phosphoribosyl)-imidazole-4-carboxamide (R04037, EC 3.5.4.19). Catalysed by phosphoribosyl-AMP cyclohydrolase: B7019_1162.
(4) 5-(5-Phospho-D-ribosylaminoformimino)-1-(5-phosphoribosyl)-imidazole-4-carboxamide <=> N-(5'-Phospho-D-1'-ribulosylformimino)-5-amino-1-(5''-phospho-D-ribosyl)-4-imidazolecarboxamide (R04640, EC 5.3.1.16). Catalysed by phosphoribosyl isomerase A: B7019_1462.
(5) N-(5'-Phospho-D-1'-ribulosylformimino)-5-amino-1-(5''-phospho-D-ribosyl)-4-imidazolecarboxamide <=> D-erythro-1-(Imidazol-4-yl)glycerol 3-phosphate. N-(5'-Phospho-D-1'-ribulosylformimino)-5-amino-1-(5''-phospho-D-ribosyl)-4-imidazolecarboxamide + L-Glutamine <=> D-erythro-1-(Imidazol-4-yl)glycerol 3-phosphate + 1-(5'-Phosphoribosyl)-5-amino-4-imidazolecarboxamide + L-Glutamate (R04558, EC 4.3.2.10). Catalysed by imidazole glycerol-phosphate synthase subunit HisF: B7019_1163; imidazole glycerol-phosphate synthase subunit HisH: B7019_1463.
(6) D-erythro-1-(Imidazol-4-yl)glycerol 3-phosphate <=> 3-(Imidazol-4-yl)-2-oxopropyl phosphate. D-erythro-1-(Imidazol-4-yl)glycerol 3-phosphate <=> 3-(Imidazol-4-yl)-2-oxopropyl phosphate + H2O (R03457, EC 4.2.1.19). Catalysed by imidazoleglycerol-phosphate dehydratase: B7019_1465.
(7) 3-(Imidazol-4-yl)-2-oxopropyl phosphate <=> L-Histidinol phosphate. L-Histidinol phosphate + 2-Oxoglutarate <=> 3-(Imidazol-4-yl)-2-oxopropyl phosphate + L-Glutamate (R03243, EC 2.6.1.9). Catalysed by histidinol-phosphate aminotransferase: B7019_1466.
(8) L-Histidinol phosphate <=> L-Histidinol. Reaction R03013. No gene is listed for this step.
(9) L-Histidinol <=> L-Histidinal. L-Histidinol + NAD+ <=> L-Histidinal + NADH + H+ (R03012, EC 1.1.1.23). Catalysed by histidinol dehydrogenase: B7019_1467.
(10) L-Histidinal <=> L-Histidine. L-Histidinal + H2O + NAD+ <=> L-Histidine + NADH + H+ (R01163, EC 1.1.1.23). Catalysed by histidinol dehydrogenase: B7019_1467.

## C5 isoprenoid biosynthesis, non-mevalonate pathway (module M00096, partly present)
(1) D-Glyceraldehyde 3-phosphate + Pyruvate <=> 1-Deoxy-D-xylulose 5-phosphate. Pyruvate + D-Glyceraldehyde 3-phosphate <=> 1-Deoxy-D-xylulose 5-phosphate + CO2 (R05636, EC 2.2.1.7). Catalysed by 1-deoxy-D-xylulose-5-phosphate synthase: B7019_0526.
(2) 1-Deoxy-D-xylulose 5-phosphate <=> 2-C-Methyl-D-erythritol 4-phosphate. 2-C-Methyl-D-erythritol 4-phosphate + NADP+ <=> 1-Deoxy-D-xylulose 5-phosphate + NADPH + H+ (R05688, EC 1.1.1.267). Catalysed by 1-deoxy-D-xylulose-5-phosphate reductoisomerase: B7019_0629.
(3) 2-C-Methyl-D-erythritol 4-phosphate <=> 4-(Cytidine 5'-diphospho)-2-C-methyl-D-erythritol. 2-C-Methyl-D-erythritol 4-phosphate + CTP <=> 4-(Cytidine 5'-diphospho)-2-C-methyl-D-erythritol + Diphosphate (R05633, EC 2.7.7.60). Catalysed by 2-C-methyl-D-erythritol 4-phosphate cytidylyltransferase: B7019_1870.
(4) 4-(Cytidine 5'-diphospho)-2-C-methyl-D-erythritol <=> 2-Phospho-4-(cytidine 5'-diphospho)-2-C-methyl-D-erythritol. 4-(Cytidine 5'-diphospho)-2-C-methyl-D-erythritol + ATP <=> 2-Phospho-4-(cytidine 5'-diphospho)-2-C-methyl-D-erythritol + ADP (R05634, EC 2.7.1.148). Catalysed by 4-diphosphocytidyl-2-C-methyl-D-erythritol kinase: B7019_2093.
(5) 2-Phospho-4-(cytidine 5'-diphospho)-2-C-methyl-D-erythritol <=> 2-C-Methyl-D-erythritol 2,4-cyclodiphosphate. 2-Phospho-4-(cytidine 5'-diphospho)-2-C-methyl-D-erythritol <=> 2-C-Methyl-D-erythritol 2,4-cyclodiphosphate + CMP (R05637, EC 4.6.1.12). Catalysed by 2-C-methyl-D-erythritol 2,4-cyclodiphosphate synthase: B7019_0723.
(6) 2-C-Methyl-D-erythritol 2,4-cyclodiphosphate <=> 1-Hydroxy-2-methyl-2-butenyl 4-diphosphate. 2-C-Methyl-D-erythritol 2,4-cyclodiphosphate + 2 Reduced ferredoxin <=> 1-Hydroxy-2-methyl-2-butenyl 4-diphosphate + H2O + 2 Oxidized ferredoxin (R08689, EC 1.17.7.1). Catalysed by (E)-4-hydroxy-3-methylbut-2-enyl-diphosphate synthase: B7019_0630. Alternatively: 1-Hydroxy-2-methyl-2-butenyl 4-diphosphate + H2O + Oxidized flavodoxin <=> 2-C-Methyl-D-erythritol 2,4-cyclodiphosphate + Reduced flavodoxin (R10859, EC 1.17.7.3). Catalysed by (E)-4-hydroxy-3-methylbut-2-enyl-diphosphate synthase: B7019_0630.
(7) 1-Hydroxy-2-methyl-2-butenyl 4-diphosphate <=> Isopentenyl diphosphate. 1-Hydroxy-2-methyl-2-butenyl 4-diphosphate + 2 Reduced ferredoxin + 2 H+ <=> Isopentenyl diphosphate + 2 Oxidized ferredoxin + H2O (R05884, EC 1.17.7.4). Catalysed by 4-hydroxy-3-methylbut-2-en-1-yl diphosphate reductase: B7019_1417.
(8) Isopentenyl diphosphate <=> Dimethylallyl diphosphate. Reaction R01123. No gene is listed for this step.

## Shikimate pathway, phosphoenolpyruvate + erythrose-4P => chorismate (module M00022, partly present)
(1) Phosphoenolpyruvate + D-Erythrose 4-phosphate <=> 2-Dehydro-3-deoxy-D-arabino-heptonate 7-phosphate. Phosphoenolpyruvate + D-Erythrose 4-phosphate + H2O <=> 2-Dehydro-3-deoxy-D-arabino-heptonate 7-phosphate + Orthophosphate (R01826, EC 2.5.1.54). Catalysed by 3-deoxy-7-phosphoheptulonate synthase: B7019_1865, B7019_1866.
(2) 2-Dehydro-3-deoxy-D-arabino-heptonate 7-phosphate <=> 3-Dehydroquinate. 2-Dehydro-3-deoxy-D-arabino-heptonate 7-phosphate <=> 3-Dehydroquinate + Orthophosphate (R03083, EC 4.2.3.4). Catalysed by shikimate kinase / 3-dehydroquinate synthase: B7019_0886.
(3) 3-Dehydroquinate <=> 3-Dehydroshikimate. 3-Dehydroquinate <=> 3-Dehydroshikimate + H2O (R03084, EC 4.2.1.10). Catalysed by 3-dehydroquinate dehydratase II: B7019_0887.
(4) 3-Dehydroshikimate <=> Shikimate. Reaction R02413. No gene is listed for this step.
(5) Shikimate <=> Shikimate 3-phosphate. ATP + Shikimate <=> ADP + Shikimate 3-phosphate (R02412, EC 2.7.1.71). Catalysed by shikimate kinase / 3-dehydroquinate synthase: B7019_0886.
(6) Shikimate 3-phosphate <=> 5-O-(1-Carboxyvinyl)-3-phosphoshikimate. Phosphoenolpyruvate + Shikimate 3-phosphate <=> Orthophosphate + 5-O-(1-Carboxyvinyl)-3-phosphoshikimate (R03460, EC 2.5.1.19). Catalysed by 3-phosphoshikimate 1-carboxyvinyltransferase: B7019_0745.
(7) 5-O-(1-Carboxyvinyl)-3-phosphoshikimate <=> Chorismate. 5-O-(1-Carboxyvinyl)-3-phosphoshikimate <=> Chorismate + Orthophosphate (R01714, EC 4.2.3.5). Catalysed by chorismate synthase: B7019_0885.

## Guanine ribonucleotide biosynthesis, IMP => GDP,GTP (module M00050, partly present)
(1) IMP <=> Xanthosine 5'-phosphate. IMP + NAD+ + H2O <=> Xanthosine 5'-phosphate + NADH + H+ (R01130, EC 1.1.1.205). Catalysed by IMP dehydrogenase: B7019_1174, B7019_1667.
(2) Xanthosine 5'-phosphate <=> GMP. ATP + Xanthosine 5'-phosphate + Ammonia <=> AMP + Diphosphate + GMP (R01230, EC 6.3.5.2). Catalysed by GMP synthase (glutamine-hydrolysing): B7019_0351, B7019_0758. Alternatively: ATP + Xanthosine 5'-phosphate + L-Glutamine + H2O <=> AMP + Diphosphate + GMP + L-Glutamate (R01231, EC 6.3.5.2). Catalysed by GMP synthase (glutamine-hydrolysing): B7019_0351, B7019_0758.
(3) GMP <=> GDP. ATP + GMP <=> ADP + GDP (R00332, EC 2.7.4.8). Catalysed by guanylate kinase: B7019_0607.
(4) GDP <=> GTP. Reaction R00330. No gene is listed for this step.

## Deoxyribonucleotide biosynthesis, ADP/GDP/CDP/UDP => dATP/dGTP/dCTP/dUTP (module M00053, partly present)
(1) ADP <=> dADP. dADP + Thioredoxin disulfide + H2O <=> Thioredoxin + ADP (R02017, EC 1.17.4.1). Catalysed by ribonucleoside-diphosphate reductase alpha chain: B7019_2085; ribonucleoside-diphosphate reductase beta chain: B7019_2083.
(2) dADP <=> dATP. Reaction R01137. No gene is listed for this step.
(3) New starting compound: GDP <=> dGDP. dGDP + Thioredoxin disulfide + H2O <=> GDP + Thioredoxin (R02019, EC 1.17.4.1). Catalysed by ribonucleoside-diphosphate reductase alpha chain: B7019_2085; ribonucleoside-diphosphate reductase beta chain: B7019_2083.
(4) dGDP <=> dGTP. Reaction R01857. No gene is listed for this step.
(5) New starting compound: CDP <=> dCDP. dCDP + Thioredoxin disulfide + H2O <=> Thioredoxin + CDP (R02024, EC 1.17.4.1). Catalysed by ribonucleoside-diphosphate reductase alpha chain: B7019_2085; ribonucleoside-diphosphate reductase beta chain: B7019_2083.
(6) dCDP <=> dCTP. Reaction R02326. No gene is listed for this step.
(7) New starting compound: UDP <=> dUDP. dUDP + Thioredoxin disulfide + H2O <=> Thioredoxin + UDP (R02018, EC 1.17.4.1). Catalysed by ribonucleoside-diphosphate reductase alpha chain: B7019_2085; ribonucleoside-diphosphate reductase beta chain: B7019_2083.
(8) dUDP <=> dUTP. Reaction R02331. No gene is listed for this step.

## Fatty acid biosynthesis, initiation (module M00082, partly present)
(1) Acetyl-CoA <=> Malonyl-CoA. ATP + Acetyl-CoA + HCO3- <=> ADP + Orthophosphate + Malonyl-CoA (R00742, EC 6.4.1.2). Catalysed by acetyl-CoA/propionyl-CoA/long-chain acyl-CoA carboxylase, biotin carboxylase, biotin carboxyl carrier protein: B7019_1887.
(2) Malonyl-CoA <=> Malonyl-[acyl-carrier protein]. Malonyl-CoA + Acyl-carrier protein <=> CoA + Malonyl-[acyl-carrier protein] (R01626, EC 2.3.1.-). Catalysed by fatty acid synthase, bacteria type: B7019_1885.
(3) From the substrate of step 1: Acetyl-CoA <=> Acetyl-[acyl-carrier protein]. Acetyl-CoA + Acyl-carrier protein <=> CoA + Acetyl-[acyl-carrier protein] (R01624, EC 2.3.1.-). Catalysed by fatty acid synthase, bacteria type: B7019_1885.
(4) Acetyl-[acyl-carrier protein] + Malonyl-[acyl-carrier protein] <=> Acetoacetyl-[acp]. Reaction R04355 (B7019_1885), as in step 1 of module M00083.

## Pyrimidine deoxyribonucleotide biosynthesis, UDP => dTTP (module M00938, partly present)
(1) UDP <=> dUDP. Reaction R02018 (B7019_2085, B7019_2083), as in step 7 of module M00053.
(2) dUDP <=> dUTP. Reaction R02331. No gene is listed for this step.
(3) dUTP <=> dUMP. dUTP + H2O <=> dUMP + Diphosphate (R02100, EC 3.6.1.23). Catalysed by dUTP diphosphatase: B7019_1255.
(4) dUMP <=> dTMP. dUMP + 5,10-Methylenetetrahydrofolate <=> Dihydrofolate + dTMP (R02101, EC 2.1.1.45). Catalysed by thymidylate synthase: B7019_1733.
(5) dTMP <=> dTDP. ATP + dTMP <=> ADP + dTDP (R02094, EC 2.7.4.9). Catalysed by dTMP kinase: B7019_0172.
(6) dTDP <=> dTTP. Reaction R02093. No gene is listed for this step.

## Phenylalanine biosynthesis, chorismate => phenylpyruvate => phenylalanine (module M00024, partly present)
(1) Chorismate <=> Prephenate (R01715, EC 5.4.99.5). Catalysed by chorismate mutase: B7019_0278; chorismate mutase / prephenate dehydratase: B7019_1308.
(2) Prephenate <=> Phenylpyruvate. Prephenate <=> Phenylpyruvate + H2O + CO2 (R01373, EC 4.2.1.51). Catalysed by chorismate mutase / prephenate dehydratase: B7019_1308.
(3) Phenylpyruvate <=> L-Phenylalanine. L-Phenylalanine + 2-Oxoglutarate <=> Phenylpyruvate + L-Glutamate (R00694, EC 2.6.1.1, 2.6.1.9). Catalysed by aspartate aminotransferase: B7019_1897; histidinol-phosphate aminotransferase: B7019_1466; aspartate aminotransferase: B7019_1063.

## Tyrosine biosynthesis, chorismate => HPP => tyrosine (module M00025, partly present)
(1) Chorismate <=> Prephenate. Reaction R01715 (B7019_0278, B7019_1308), as in step 1 of module M00024.
(2) Prephenate <=> 3-(4-Hydroxyphenyl)pyruvate. Prephenate + NAD+ <=> 3-(4-Hydroxyphenyl)pyruvate + CO2 + NADH + H+ (R01728, EC 1.3.1.12). Catalysed by prephenate dehydrogenase: B7019_1307.
(3) 3-(4-Hydroxyphenyl)pyruvate <=> L-Tyrosine. L-Tyrosine + 2-Oxoglutarate <=> 3-(4-Hydroxyphenyl)pyruvate + L-Glutamate (R00734, EC 2.6.1.1, 2.6.1.9). Catalysed by aspartate aminotransferase: B7019_1897; histidinol-phosphate aminotransferase: B7019_1466; aspartate aminotransferase: B7019_1063.

## C10-C20 isoprenoid biosynthesis, bacteria (module M00364, partly present)
(1) Dimethylallyl diphosphate + Isopentenyl diphosphate <=> Geranyl diphosphate. Dimethylallyl diphosphate + Isopentenyl diphosphate <=> Diphosphate + Geranyl diphosphate (R01658, EC 2.5.1.1). Catalysed by geranylgeranyl diphosphate synthase, type I: B7019_1270.
(2) Geranyl diphosphate + Isopentenyl diphosphate <=> trans,trans-Farnesyl diphosphate. Geranyl diphosphate + Isopentenyl diphosphate <=> Diphosphate + trans,trans-Farnesyl diphosphate (R02003, EC 2.5.1.10). Catalysed by geranylgeranyl diphosphate synthase, type I: B7019_1270.
(3) trans,trans-Farnesyl diphosphate + Isopentenyl diphosphate <=> Geranylgeranyl diphosphate. trans,trans-Farnesyl diphosphate + Isopentenyl diphosphate <=> Diphosphate + Geranylgeranyl diphosphate (R02061, EC 2.5.1.29). Catalysed by geranylgeranyl diphosphate synthase, type I: B7019_1270.

## Adenine ribonucleotide biosynthesis, IMP => ADP,ATP (module M00049, partly present)
(1) IMP <=> N6-(1,2-Dicarboxyethyl)-AMP. GTP + IMP + L-Aspartate <=> GDP + Orthophosphate + N6-(1,2-Dicarboxyethyl)-AMP (R01135, EC 6.3.4.4). Catalysed by adenylosuccinate synthase: B7019_0092.
(2) N6-(1,2-Dicarboxyethyl)-AMP <=> AMP. N6-(1,2-Dicarboxyethyl)-AMP <=> Fumarate + AMP (R01083, EC 4.3.2.2). Catalysed by adenylosuccinate lyase: B7019_1565.
(3) AMP <=> ADP. ATP + AMP <=> 2 ADP (R00127, EC 2.7.4.3). Catalysed by adenylate kinase: B7019_1789.
(4) ADP <=> ATP. Reaction R00331. No gene is listed for this step.

## Pyrimidine ribonucleotide biosynthesis, UMP => UDP/UTP,CDP/CTP (module M00052, partly present)
(1) UMP <=> UDP. ATP + UMP <=> ADP + UDP (R00158, EC 2.7.4.22). Catalysed by uridylate kinase: B7019_1168.
(2) UDP <=> UTP. Reaction R00156. No gene is listed for this step.
(3) UTP <=> CTP. ATP + UTP + Ammonia <=> ADP + Orthophosphate + CTP (R00571, EC 6.3.4.2). Catalysed by CTP synthase: B7019_0888. Alternatively: ATP + UTP + L-Glutamine + H2O <=> ADP + Orthophosphate + CTP + L-Glutamate (R00573, EC 6.3.4.2). Catalysed by CTP synthase: B7019_0888.
(4) CTP <=> CDP. Reaction R00570. No gene is listed for this step.

## C1-unit interconversion, prokaryotes (module M00140, partly present)
(1) Tetrahydrofolate <=> 5,10-Methylenetetrahydrofolate. Reaction R00945. No gene is listed for this step.
(2) 5,10-Methylenetetrahydrofolate <=> 5,10-Methenyltetrahydrofolate. 5,10-Methylenetetrahydrofolate + NADP+ <=> 5,10-Methenyltetrahydrofolate + NADPH (R01220, EC 1.5.1.5). Catalysed by methylenetetrahydrofolate dehydrogenase (NADP+) / methenyltetrahydrofolate cyclohydrolase: B7019_0727.
(3) 5,10-Methenyltetrahydrofolate <=> 10-Formyltetrahydrofolate. 5,10-Methenyltetrahydrofolate + H2O <=> 10-Formyltetrahydrofolate + H+ (R01655, EC 3.5.4.9). Catalysed by methylenetetrahydrofolate dehydrogenase (NADP+) / methenyltetrahydrofolate cyclohydrolase: B7019_0727.
(4) 10-Formyltetrahydrofolate <=> Tetrahydrofolate. Tetrahydrofolate + Formate + ATP <=> ADP + Orthophosphate + 10-Formyltetrahydrofolate (R00943, EC 6.3.4.3). Catalysed by formate--tetrahydrofolate ligase: B7019_0180.

## Coenzyme A biosynthesis, pantothenate => CoA (module M00120, partly present)
(1) Pantothenate <=> D-4'-Phosphopantothenate. ATP + Pantothenate <=> ADP + D-4'-Phosphopantothenate (R03018, EC 2.7.1.33). Catalysed by type III pantothenate kinase: B7019_0492.
(2) D-4'-Phosphopantothenate <=> (R)-4'-Phosphopantothenoyl-L-cysteine. Reaction R04230 or R04231. No gene is listed for this step.
(3) (R)-4'-Phosphopantothenoyl-L-cysteine <=> Pantetheine 4'-phosphate. Reaction R03269. No gene is listed for this step.
(4) Pantetheine 4'-phosphate <=> Dephospho-CoA. ATP + Pantetheine 4'-phosphate <=> Diphosphate + Dephospho-CoA (R03035, EC 2.7.7.3). Catalysed by pantetheine-phosphate adenylyltransferase: B7019_0361.
(5) Dephospho-CoA <=> CoA. ATP + Dephospho-CoA <=> ADP + CoA (R00130, EC 2.7.1.24). Catalysed by dephospho-CoA kinase: B7019_0729.

## Isoleucine biosynthesis, pyruvate => 2-oxobutanoate (module M00535, partly present)
(1) Pyruvate <=> (R)-2-Methylmalate. Reaction R07399. No gene is listed for this step.
(2) (R)-2-Methylmalate <=> 2-Methylmaleate. (R)-2-Methylmalate <=> 2-Methylmaleate + H2O (R03896, EC 4.2.1.35). Catalysed by 3-isopropylmalate/(R)-2-methylmalate dehydratase large subunit: B7019_1937; 3-isopropylmalate/(R)-2-methylmalate dehydratase small subunit: B7019_1936.
(3) 2-Methylmaleate <=> D-erythro-3-Methylmalate. 2-Methylmaleate + H2O <=> D-erythro-3-Methylmalate (R03898, EC 4.2.1.35). Catalysed by 3-isopropylmalate/(R)-2-methylmalate dehydratase large subunit: B7019_1937; 3-isopropylmalate/(R)-2-methylmalate dehydratase small subunit: B7019_1936.
(4) D-erythro-3-Methylmalate <=> 2-Oxobutanoate. 2-Oxobutanoate + CO2 + NADH + H+ <=> D-erythro-3-Methylmalate + NAD+ (R00994, EC 1.1.1.85). Catalysed by 3-isopropylmalate dehydrogenase: B7019_0437.

## Trehalose biosynthesis, D-glucose-1P => trehalose (module M00565, partly present)
(1) D-Glucose 1-phosphate <=> ADP-glucose. ATP + D-Glucose 1-phosphate <=> Diphosphate + ADP-glucose (R00948, EC 2.7.7.27). Catalysed by glucose-1-phosphate adenylyltransferase: B7019_0896.
(2) ADP-glucose <=> Amylose. Reaction R02421. No gene is listed for this step.
(3) Amylose <=> Starch (R02110, EC 2.4.1.18). Catalysed by 1,4-alpha-glucan branching enzyme: B7019_0721.
(4) Starch <=> Maltodextrin. Starch + n H2O <=> (n+1) Maltodextrin (R11261, EC 3.2.1.68). Catalysed by isoamylase: B7019_0738, B7019_1822.
(5) Maltodextrin <=> 1-alpha-D-[(1->4)-alpha-D-Glucosyl](n-1)-alpha-D-glucopyranoside. Reaction R01824. No gene is listed for this step.
(6) 1-alpha-D-[(1->4)-alpha-D-Glucosyl](n-1)-alpha-D-glucopyranoside <=> alpha,alpha-Trehalose. Reaction R11256. No gene is listed for this step.

## Cysteine biosynthesis, methionine => cysteine (module M00609, partly present)
(1) L-Methionine <=> S-Adenosyl-L-methionine. Orthophosphate + Diphosphate + S-Adenosyl-L-methionine <=> ATP + L-Methionine + H2O (R00177, EC 2.5.1.6). Catalysed by S-adenosylmethionine synthetase: B7019_1587.
(2) S-Adenosyl-L-methionine <=> S-Adenosyl-L-homocysteine. Reaction R10404. No gene is listed for this step.
(3) S-Adenosyl-L-homocysteine <=> S-Ribosyl-L-homocysteine. S-Adenosyl-L-homocysteine + H2O <=> S-Ribosyl-L-homocysteine + Adenine (R00194, EC 3.2.2.9). Catalysed by adenosylhomocysteine nucleosidase: B7019_1864.
(4) S-Ribosyl-L-homocysteine <=> L-Homocysteine. S-Ribosyl-L-homocysteine <=> (S)-4,5-Dihydroxypentane-2,3-dione + L-Homocysteine (R01291, EC 4.4.1.21). Catalysed by S-ribosylhomocysteine lyase: B7019_0501.
(5) L-Homocysteine <=> L-Cystathionine. Reaction R10305. No gene is listed for this step.
(6) L-Cystathionine <=> L-Cysteine. Reaction R01001. No gene is listed for this step.

## Thiamine salvage pathway, HMP/HET => TMP (module M00899, partly present)
(1) 5-(2-Hydroxyethyl)-4-methylthiazole <=> 4-Methyl-5-(2-phosphooxyethyl)thiazole. ATP + 5-(2-Hydroxyethyl)-4-methylthiazole <=> ADP + 4-Methyl-5-(2-phosphooxyethyl)thiazole (R04448, EC 2.7.1.50). Catalysed by hydroxyethylthiazole kinase: B7019_1499.
(2) New starting compound: 4-Amino-5-hydroxymethyl-2-methylpyrimidine <=> 4-Amino-2-methyl-5-(phosphooxymethyl)pyrimidine. ATP + 4-Amino-5-hydroxymethyl-2-methylpyrimidine <=> ADP + 4-Amino-2-methyl-5-(phosphooxymethyl)pyrimidine (R03471, EC 2.7.1.49). Catalysed by hydroxymethylpyrimidine/phosphomethylpyrimidine kinase: B7019_1502.
(3) 4-Amino-2-methyl-5-(phosphooxymethyl)pyrimidine <=> 4-Amino-5-hydroxymethyl-2-methylpyrimidine diphosphate. ATP + 4-Amino-2-methyl-5-(phosphooxymethyl)pyrimidine <=> ADP + 4-Amino-5-hydroxymethyl-2-methylpyrimidine diphosphate (R04509, EC 2.7.4.7). Catalysed by hydroxymethylpyrimidine/phosphomethylpyrimidine kinase: B7019_1502.
(4) 4-Amino-5-hydroxymethyl-2-methylpyrimidine diphosphate + 4-Methyl-5-(2-phosphooxyethyl)thiazole <=> Thiamin monophosphate. Reaction R03223. No gene is listed for this step.

## Galactofuranan biosynthesis, decaprenyl phosphate + UDP-GlcNAc (+ dTDP-Rha/UDP-Galf) => GL-5 (module M00888, partly present)
(1) Decaprenol phosphate + UDP-N-acetyl-D-glucosamine <=> GlcNAc-pyrophosphoryldecaprenol. UDP-N-acetyl-D-glucosamine + Decaprenol phosphate <=> UMP + GlcNAc-pyrophosphoryldecaprenol (R12075, EC 2.7.8.35). Catalysed by UDP-GlcNAc:undecaprenyl-phosphate/decaprenyl-phosphate GlcNAc-1-phosphate transferase: B7019_1668.
(2) GlcNAc-pyrophosphoryldecaprenol + dTDP-L-rhamnose <=> Rhamnosyl-N-acetyl-glucosaminyl-decaprenyl diphosphate. Reaction R12077. No gene is listed for this step.
(3) Rhamnosyl-N-acetyl-glucosaminyl-decaprenyl diphosphate + UDP-alpha-D-galactofuranose <=> Glycolipid 3. UDP-alpha-D-galactofuranose + Rhamnosyl-N-acetyl-glucosaminyl-decaprenyl diphosphate <=> UDP + Glycolipid 3 (R12078, EC 2.4.1.287). Catalysed by rhamnopyranosyl-N-acetylglucosaminyl-diphospho-decaprenol beta-1,3/1,4-galactofuranosyltransferase: B7019_1515.
(4) Glycolipid 3 <=> Glycolipid 4. UDP-alpha-D-galactofuranose + Glycolipid 3 <=> UDP + Glycolipid 4 (R12079, EC 2.4.1.287). Catalysed by rhamnopyranosyl-N-acetylglucosaminyl-diphospho-decaprenol beta-1,3/1,4-galactofuranosyltransferase: B7019_1515.
(5) Glycolipid 4 <=> Glycolipid 5. Reaction R12080. No gene is listed for this step.

## Further reactions
- Propanoyl-CoA <=> (S)-Methylmalonyl-CoA. ATP + Propanoyl-CoA + HCO3- <=> ADP + Orthophosphate + (S)-Methylmalonyl-CoA (R01859, EC 6.4.1.3). Catalysed by propionyl-CoA carboxylase beta subunit: B7019_1886; acetyl-CoA/propionyl-CoA/long-chain acyl-CoA carboxylase, biotin carboxylase, biotin carboxyl carrier protein: B7019_1887.
